One subsystem of GCA_029023865.1 (dienerlab/2026_strain_course), a genome-scale metabolic model of an organism or community that the file does not name: 3 reactions and 2 genes.

1. Formate:tetrahydrofolate ligase (ADP-forming), EC 6.3.4.3
   ATP + Formate + Tetrahydrofolate => Phosphate + ADP + 10-Formyltetrahydrofolate  (cytosol)
   Genes: CP118969_1_1587
   KEGG R00943; MetaNetX MNXR99672

2. 5,10-Methenyltetrahydrofolate 5-hydrolase(decyclizing), EC 3.5.4.9
   H2O + 5-10-Methenyltetrahydrofolate <=> H+ + 10-Formyltetrahydrofolate  (cytosol)
   Genes: CP118969_1_1675
   KEGG R01655; MetaNetX MNXR101748

3. 5,10-methylenetetrahydrofolate:NADP+ oxidoreductase, EC 1.5.1.5
   NADP + 5-10-Methylenetetrahydrofolate <=> NADPH + 5-10-Methenyltetrahydrofolate  (cytosol)
   Genes: CP118969_1_1675
   KEGG R01220; MetaNetX MNXR101749

Subsystem: formate assimilation into 5,10-methylenetetrahydrofolate